EMBL GEMs Helicobacter rodentium ATCC 700285: Folate Metabolism
Organism: Helicobacter rodentium ATCC 700285
10 reactions and 4 genes.
The model file names no subsystems; reactions are grouped by the subsystem or pathway that their identifiers have in BiGG, VMH, KEGG or MetaCyc, so a group may be only a fragment of its pathway.

1. Dihydrofolate reductase
   7,8-Dihydrofolate + NADP+ <=> NADPH + Folate  (cytosol)

2. Glycolaldehyde dehydrogenase, EC 1.2.1.21
   Glycolaldehyde + H2O + NAD+ => Glycolate + 2 H+ + NADH  (cytosol)

3. 2-amino-4-hydroxy-6-hydroxymethyldihydropteridine diphosphokinase
   ATP + 2 Amino 4 hydroxy 6 hydroxymethyl 7 8 dihydropteridine => AMP + H+ + 2 Amino 4 hydroxy 6 hydroxymethyl 7 8 dihydropteridine diphosphate  (cytosol)
   Genes: folK

4. Dihydropteroate synthase, EC 2.5.1.15
   4-Aminobenzoate + 2 Amino 4 hydroxy 6 hydroxymethyl 7 8 dihydropteridine diphosphate => Dihydropteroate + Diphosphate  (cytosol)
   Genes: folP

5. Methylenetetrahydrofolate dehydrogenase (NADP), EC 1.5.1.5
   5,10-Methylenetetrahydrofolate + NADP+ <=> 5,10-Methenyltetrahydrofolate + NADPH  (cytosol)
   Genes: folD

6. Methenyltetrahydrofolate cyclohydrolase, EC 3.5.4.9
   H2O + 5,10-Methenyltetrahydrofolate <=> 10-Formyltetrahydrofolate + H+  (cytosol)
   Genes: folD

7. Formyltetrahydrofolate deformylase, EC 3.5.1.10
   10-Formyltetrahydrofolate + H2O => Formate + H+ + 5,6,7,8-Tetrahydrofolate  (cytosol)
   Genes: purU

8. Formate-tetrahydrofolate ligase, EC 6.3.4.3
   ATP + Formate + 5,6,7,8-Tetrahydrofolate => 10-Formyltetrahydrofolate + ADP + Phosphate  (cytosol)
   Genes: folD

9. Methylenetetrahydrofolate dehydrogenase  NAD, EC 1.5.1.15
   5,10-Methylenetetrahydrofolate + NAD+ => 5,10-Methenyltetrahydrofolate + NADH  (cytosol)
   Genes: folD

10. 5 10 methylenetetrahydrofolatereductase  NADPH, EC 1.5.1.20
   2 H+ + 5,10-Methylenetetrahydrofolate + NADPH => 5-Methyltetrahydrofolate + NADP+  (cytosol)